mitoMAP (BondonMickael/M_xanthus-E_coli-Predation): Propanoate metabolism
Organism: Mus musculus
5 reactions and 12 genes.

1. ACCOALm ATP + Propanoate + CoA --> AMP + Diphosphate + Propanoyl-CoA, EC 6.2.1.1
   ATP + CoA + Propanoate => AMP + Diphosphate + Propanoyl-CoA  (mitochondrion)
   Genes: Acss3 or ENSG00000111058

2. PPCOACm ATP + Propanoyl-CoA + HCO3- --> ADP + Orthophosphate + (S)-Methylmalonyl-CoA, EC 6.4.1.3
   ATP + HCO3- + Propanoyl-CoA => H + ADP + Orthophosphate + (S)-Methylmalonyl-CoA  (mitochondrion)
   Genes: (Pcca and Pccb) or (ENSG00000175198 and ENSG00000114054)

3. MMEm (R)-Methylmalonyl-CoA --> (S)-Methylmalonyl-CoA, EC 5.1.99.1
   (R)-Methylmalonyl-CoA <=> (S)-Methylmalonyl-CoA  (mitochondrion)
   Genes: Mcee or ENSG00000124370

4. MMSAD1m (S)-Methylmalonatesemialdehyde + CoA + NAD+ --> Propanoyl-CoA + CO2 + NADH + H+, EC 1.2.1.27
   NAD + CoA + 2-Methyl-3-oxopropanoate => NADH + CO2 + Propanoyl-CoA  (mitochondrion)
   Genes: Aldh6a1 or ENSG00000119711

5. MMMm (R)-Methylmalonyl-CoA --> Succinyl-CoA, EC 5.4.99.2
   (R)-Methylmalonyl-CoA <=> Succinyl-CoA  (mitochondrion)
   Genes: Mmut or ENSG00000146085